One subsystem of 6C06 (sirno/niche_expansion_data), a genome-scale metabolic model of an organism or community that the file does not name: 30 reactions and 37 genes.
The model file names no subsystems; reactions are grouped by the subsystem or pathway that their identifiers have in BiGG, VMH, KEGG or MetaCyc, so a group may be only a fragment of its pathway.

1. 4 aminobutyrate reversible transport in via proton symport
   4-Aminobutanoate [extracellular space] + H+ [extracellular space] ⇌ 4-Aminobutanoate [cytosol] + H+ [cytosol]

2. Acetaldehyde reversible transport
   Acetaldehyde [extracellular space] ⇌ Acetaldehyde [cytosol]
   Genes: none (spontaneous)

3. N-acetyl-D-mannosamine transport via PTS
   Phosphoenolpyruvate [cytosol] + N-Acetyl-D-mannosamine [extracellular space] → N-Acetyl-D-mannosamine 6-phosphate [cytosol] + Pyruvate [cytosol]
   Genes: SEED_fig_67572_6_peg_729 and SEED_fig_67572_6_peg_730

4. L alanine reversible transport via proton symport
   L-Alanine [extracellular space] + H+ [extracellular space] ⇌ L-Alanine [cytosol] + H+ [cytosol]
   Genes: SEED_fig_67572_6_peg_2049 or SEED_fig_67572_6_peg_3127

5. Choline transport via proton symport
   Choline [extracellular space] + H+ [extracellular space] ⇌ Choline [cytosol] + H+ [cytosol]

6. CO2 transporter via diffusion
   CO2 [extracellular space] ⇌ CO2 [cytosol]
   Genes: none (spontaneous)

7. Deoxyadenosine transport in via proton symport
   Deoxyadenosine [extracellular space] + H+ [extracellular space] → Deoxyadenosine [cytosol] + H+ [cytosol]
   Genes: SEED_fig_67572_6_peg_1956

8. Deoxycytidine transport in via proton symport
   Deoxycytidine [extracellular space] + H+ [extracellular space] → Deoxycytidine [cytosol] + H+ [cytosol]
   Genes: SEED_fig_67572_6_peg_1956

9. Deoxyribose transport via ABC system
   ATP [cytosol] + H2O [cytosol] + Deoxyribose [extracellular space] → ADP [cytosol] + H+ [cytosol] + Phosphate [cytosol] + Deoxyribose [cytosol]
   Genes: SEED_fig_67572_6_peg_1567

10. Deoxyuridine transport in via proton symport
   Deoxyuridine [extracellular space] + H+ [extracellular space] → Deoxyuridine [cytosol] + H+ [cytosol]
   Genes: SEED_fig_67572_6_peg_1956

11. Ethanolamine transport via diffusion  extracellular
   Ethanolamine [extracellular space] ⇌ Ethanolamine [cytosol]

12. Formate transport via diffusion
   Formate [extracellular space] ⇌ Formate [cytosol]
   Genes: SEED_fig_67572_6_peg_2736

13. Fructose transport via PEP:Pyr PTS (f6p generating)
   Phosphoenolpyruvate [cytosol] + D-Fructose [extracellular space] → D-Fructose 6-phosphate [cytosol] + Pyruvate [cytosol]
   Genes: SEED_fig_67572_6_peg_729 and SEED_fig_67572_6_peg_730

14. Glycine reversible transport via proton symport
   Glycine [extracellular space] + H+ [extracellular space] ⇌ Glycine [cytosol] + H+ [cytosol]
   Genes: SEED_fig_67572_6_peg_3127

15. H2O transport via diffusion
   H2O [extracellular space] ⇌ H2O [cytosol]
   Genes: SEED_fig_67572_6_peg_1316 (can also be spontaneous)

16. H2St
   Hydrogen sulfide [extracellular space] ⇌ Hydrogen sulfide [cytosol]
   Genes: none (spontaneous)

17. Potassium reversible transport  via proton symport
   H+ [extracellular space] + Potassium [extracellular space] → H+ [cytosol] + Potassium [cytosol]
   Genes: SEED_fig_67572_6_peg_1600 or SEED_fig_67572_6_peg_2107 or SEED_fig_67572_6_peg_2122 or SEED_fig_67572_6_peg_2396 or SEED_fig_67572_6_peg_3149 or (SEED_fig_67572_6_peg_2106 and SEED_fig_67572_6_peg_2107)

18. Maltopentaose transport via ABC system
   ATP [cytosol] + H2O [cytosol] + Maltopentaose [extracellular space] → ADP [cytosol] + H+ [cytosol] + Maltopentaose [cytosol] + Phosphate [cytosol]
   Genes: SEED_fig_67572_6_peg_2177 and SEED_fig_67572_6_peg_2178 and SEED_fig_67572_6_peg_2182 and SEED_fig_67572_6_peg_2183 and SEED_fig_67572_6_peg_2184

19. Maltotetraose transport via ABC system, EC 3.6.3
   ATP [cytosol] + H2O [cytosol] + Maltotetraose [extracellular space] → ADP [cytosol] + H+ [cytosol] + Maltotetraose [cytosol] + Phosphate [cytosol]
   Genes: SEED_fig_67572_6_peg_2177 and SEED_fig_67572_6_peg_2178 and SEED_fig_67572_6_peg_2182 and SEED_fig_67572_6_peg_2183 and SEED_fig_67572_6_peg_2184

20. Sodium proton antiporter  HNA is 11
   Sodium [cytosol] + H+ [extracellular space] → H+ [cytosol] + Sodium [extracellular space]
   Genes: SEED_fig_67572_6_peg_111 or SEED_fig_67572_6_peg_1197 or SEED_fig_67572_6_peg_1198 or SEED_fig_67572_6_peg_1199 or SEED_fig_67572_6_peg_1201 or SEED_fig_67572_6_peg_1202 or SEED_fig_67572_6_peg_1448 or SEED_fig_67572_6_peg_2419 or SEED_fig_67572_6_peg_377 or (SEED_fig_67572_6_peg_1197 and SEED_fig_67572_6_peg_1198) or (SEED_fig_67572_6_peg_1197 and SEED_fig_67572_6_peg_1200) or (SEED_fig_67572_6_peg_1197 and SEED_fig_67572_6_peg_1202) or (SEED_fig_67572_6_peg_1197 and SEED_fig_67572_6_peg_1198 and SEED_fig_67572_6_peg_1200) or (SEED_fig_67572_6_peg_1197 and SEED_fig_67572_6_peg_1198 and SEED_fig_67572_6_peg_1202) or (SEED_fig_67572_6_peg_1197 and SEED_fig_67572_6_peg_1200 and SEED_fig_67572_6_peg_1202) or (SEED_fig_67572_6_peg_1197 and SEED_fig_67572_6_peg_1198 and SEED_fig_67572_6_peg_1200 and SEED_fig_67572_6_peg_1202)

21. Sodium proton antiporter (H:NA is 1.5)
   2 Sodium [cytosol] + 3 H+ [extracellular space] → 3 H+ [cytosol] + 2 Sodium [extracellular space]
   Genes: SEED_fig_67572_6_peg_1496

22. Ammonia reversible transport
   Ammonium [extracellular space] ⇌ Ammonium [cytosol]
   Genes: SEED_fig_67572_6_peg_1688 (can also be spontaneous)

23. O2 transport  diffusion
   O2 [extracellular space] ⇌ O2 [cytosol]
   Genes: none (spontaneous)

24. Phosphate reversible transport via symport
   H+ [extracellular space] + Phosphate [extracellular space] ⇌ H+ [cytosol] + Phosphate [cytosol]
   Genes: SEED_fig_67572_6_peg_2598 or SEED_fig_67572_6_peg_932

25. L proline reversible transport via proton symport
   H+ [extracellular space] + L-Proline [extracellular space] ⇌ H+ [cytosol] + L-Proline [cytosol]
   Genes: SEED_fig_67572_6_peg_831

26. L-serine via sodium symport
   Sodium [extracellular space] + L-Serine [extracellular space] → Sodium [cytosol] + L-Serine [cytosol]
   Genes: SEED_fig_67572_6_peg_2655

27. Spermidine transport out via proton antiport
   Spermidine [cytosol] + H+ [extracellular space] → H+ [cytosol] + Spermidine [extracellular space]
   Genes: SEED_fig_67572_6_peg_3255

28. L-threonine  via sodium symport
   Sodium [extracellular space] + L-Threonine [extracellular space] → Sodium [cytosol] + L-Threonine [cytosol]
   Genes: SEED_fig_67572_6_peg_2655

29. Uracil transport via facilated diffusion
   Uracil [extracellular space] ⇌ Uracil [cytosol]
   Genes: SEED_fig_67572_6_peg_1285

30. Uridine transport in via proton symport
   H+ [extracellular space] + Uridine [extracellular space] → H+ [cytosol] + Uridine [cytosol]
   Genes: SEED_fig_67572_6_peg_1956

Genes: SEED_fig_67572_6_peg_729, SEED_fig_67572_6_peg_730, SEED_fig_67572_6_peg_2049, SEED_fig_67572_6_peg_3127, SEED_fig_67572_6_peg_1956, SEED_fig_67572_6_peg_1567, SEED_fig_67572_6_peg_2736, SEED_fig_67572_6_peg_1316, SEED_fig_67572_6_peg_1600, SEED_fig_67572_6_peg_2107, SEED_fig_67572_6_peg_2122, SEED_fig_67572_6_peg_2396, SEED_fig_67572_6_peg_3149, SEED_fig_67572_6_peg_2106, SEED_fig_67572_6_peg_2177, SEED_fig_67572_6_peg_2178, SEED_fig_67572_6_peg_2182, SEED_fig_67572_6_peg_2183, SEED_fig_67572_6_peg_2184, SEED_fig_67572_6_peg_111, SEED_fig_67572_6_peg_1197, SEED_fig_67572_6_peg_1198, SEED_fig_67572_6_peg_1199, SEED_fig_67572_6_peg_1201, SEED_fig_67572_6_peg_1202, SEED_fig_67572_6_peg_1448, SEED_fig_67572_6_peg_2419, SEED_fig_67572_6_peg_377, SEED_fig_67572_6_peg_1200, SEED_fig_67572_6_peg_1496, SEED_fig_67572_6_peg_1688, SEED_fig_67572_6_peg_2598, SEED_fig_67572_6_peg_932, SEED_fig_67572_6_peg_831, SEED_fig_67572_6_peg_2655, SEED_fig_67572_6_peg_3255, SEED_fig_67572_6_peg_1285

Subsystem: Transport, extracellular